# Glycerophospholipid metabolism - Mycobacterium marinum E11
KEGG pathway mmae00564
Organism: Mycobacterium marinum E11 (Prokaryotes > Bacteria > Actinomycetota > Mycobacterium)
The steps and any description are KEGG's general ones. This genome's genes are matched to them by orthology.
Only part of this genome's gene assignments is listed here.
Class: Metabolism > Lipid metabolism

[Phosphatidylethanolamine (PE) biosynthesis, PA => PS => PE (module M00093, complete in this genome)]
1. Phosphatidate => CDP-diacylglycerol. CTP + Phosphatidate <=> Diphosphate + CDP-diacylglycerol (R01799, EC 2.7.7.41). Catalysed by phosphatidate cytidylyltransferase: cdsA (MMARE11_17550).
2. CDP-diacylglycerol => Phosphatidylserine. CDP-diacylglycerol + L-Serine <=> CMP + Phosphatidylserine (R01800, EC 2.7.8.8). Catalysed by CDP-diacylglycerol---serine O-phosphatidyltransferase: pssA (MMARE11_07030).
3. Phosphatidylserine => Phosphatidylethanolamine. Phosphatidylserine <=> Phosphatidylethanolamine + CO2 (R02055, EC 4.1.1.65). Catalysed by phosphatidylserine decarboxylase: psd (MMARE11_07040).

[Further reactions]
- 1,2-Diacyl-sn-glycerol => Phosphatidate. ATP + 1,2-Diacyl-sn-glycerol <=> ADP + Phosphatidate (R02240, EC 2.7.1.107). Catalysed by diacylglycerol kinase (ATP): MMARE11_32460.
- Phosphatidylcholine => Choline phosphate + 1,2-Diacyl-sn-glycerol. Phosphatidylcholine + H2O <=> 1,2-Diacyl-sn-glycerol + Choline phosphate (R01312, EC 3.1.4.3). Catalysed by phospholipase C: plcB_1 (MMARE11_37060), plcB_6 (MMARE11_45500).
- sn-Glycero-3-phosphocholine => sn-Glycerol 3-phosphate + Choline. sn-Glycero-3-phosphocholine + H2O <=> Choline + sn-Glycerol 3-phosphate (R01030, EC 3.1.4.46). Catalysed by glycerophosphoryl diester phosphodiesterase: glpQ2 (MMARE11_04510), glpQ1 (MMARE11_52150).
- sn-Glycerol 3-phosphate <=> Glycerone phosphate. sn-Glycerol 3-phosphate + NAD+ <=> Glycerone phosphate + NADH + H+ (R00842, EC 1.1.1.94). Catalysed by glycerol-3-phosphate dehydrogenase (NAD(P)+): gpdA1 (MMARE11_08650), gpdA2 (MMARE11_16510).
- 1-Acyl-sn-glycerol 3-phosphate => Phosphatidate. Phosphatidate + CoA <=> 1-Acyl-sn-glycerol 3-phosphate + Acyl-CoA (R02241, EC 2.3.1.51). Catalysed by 1-acyl-sn-glycerol-3-phosphate acyltransferase: MMARE11_31270.
- sn-Glycerol 3-phosphate <=> Glycerone phosphate. sn-Glycerol 3-phosphate + NADP+ <=> Glycerone phosphate + NADPH + H+ (R00844, EC 1.1.1.94). Catalysed by glycerol-3-phosphate dehydrogenase (NAD(P)+): gpdA1, gpdA2.
- sn-Glycerol 3-phosphate <=> Glycerone phosphate. sn-Glycerol 3-phosphate + FAD <=> Glycerone phosphate + FADH2 (R00848, EC 1.1.5.3). Catalysed by glycerol-3-phosphate dehydrogenase: glpD2 (MMARE11_11920), glpD1 (MMARE11_32430).
- sn-Glycerol 3-phosphate => 1-Acyl-sn-glycerol 3-phosphate. sn-Glycerol 3-phosphate + Acyl-CoA <=> 1-Acyl-sn-glycerol 3-phosphate + CoA (R00851, EC 2.3.1.15). Catalysed by glycerol-3-phosphate O-acyltransferase: plsB1 (MMARE11_22930), plsB2 (MMARE11_37170).
- Phosphatidylethanolamine => Ethanolamine phosphate + 1,2-Diacyl-sn-glycerol. Phosphatidylethanolamine + H2O <=> 1,2-Diacyl-sn-glycerol + Ethanolamine phosphate (R02052, EC 3.1.4.3). Catalysed by phospholipase C: plcB_1, plcB_6.
- Ethanolamine <=> Acetaldehyde. Ethanolamine <=> Acetaldehyde + Ammonia (R00749, EC 4.3.1.7). Catalysed by ethanolamine ammonia-lyase large subunit: eutB (MMARE11_06140); ethanolamine ammonia-lyase small subunit: eutC (MMARE11_06130).
- sn-Glycero-3-phosphoethanolamine => Ethanolamine + sn-Glycerol 3-phosphate. sn-Glycero-3-phosphoethanolamine + H2O <=> Ethanolamine + sn-Glycerol 3-phosphate (R01470, EC 3.1.4.46). Catalysed by glycerophosphoryl diester phosphodiesterase: glpQ2, glpQ1.
- CDP-diacylglycerol => Phosphatidate. CDP-diacylglycerol + H2O <=> CMP + Phosphatidate (R01797, EC 3.6.1.26). Catalysed by CDP-diacylglycerol pyrophosphatase: cdh (MMARE11_33527).
- CDP-diacylglycerol => Phosphatidylglycerophosphate. CDP-diacylglycerol + sn-Glycerol 3-phosphate <=> CMP + Phosphatidylglycerophosphate (R01801, EC 2.7.8.5). Catalysed by CDP-diacylglycerol---glycerol-3-phosphate 3-phosphatidyltransferase: pgsA3 (MMARE11_18930).
- Phosphatidylglycerol => 1,2-Diacyl-sn-glycerol + 1,2-Diacyl-sn-glycerol. Phosphatidylglycerol + H2O <=> 1,2-Diacyl-sn-glycerol + sn-Glycerol 3-phosphate (R02027, EC 3.1.4.3). Catalysed by phospholipase C: plcB_1, plcB_6.
- CDP-diacylglycerol + Phosphatidylglycerol => Cardiolipin. Phosphatidylglycerol + CDP-diacylglycerol <=> Cardiolipin + CMP (R02030, EC 2.7.8.41). Catalysed by cardiolipin synthase (CMP-forming): pgsA2 (MMARE11_26200).

[Modules complete in this genome]
- Phosphatidylethanolamine (PE) biosynthesis, PA => PS => PE (M00093)
